L-cysteine biosynthesis VII (from S-sulfo-L-cysteine) in an organism or community that the file does not name
Subsystem of SGB_021 (petemeng/metagenomics-best-practices), a genome-scale metabolic model of an organism or community that the file does not name. It holds 5 reactions and 5 genes.

1. acetyl-CoA:L-serine O-acetyltransferase, EC 2.3.1.30
   Acetyl-CoA + L-Serine -> CoA + O-Acetyl-L-serine  (cytosol)
   Genes: SGB_021__k141_15625_9 or SGB_021__k141_56780_9
   KEGG R00586; MetaNetX MNXR104275

2. O3-Acetyl-L-serine acetate-lyase (adding hydrogen sulfide), EC 2.5.1.47
   O-Acetyl-L-serine + H2S2O3 <-> H+ + Acetate + S-sulfocysteine  (cytosol)
   Genes: SGB_021__k141_51095_11
   KEGG R03132; MetaNetX MNXR95415

3. Glutathione:protein-disulfide oxidoreductase, EC 1.8.4.2
   2 GSH + Insulin <-> Oxidized glutathione + Insulin dithiol  (cytosol)
   Genes: SGB_021__k141_29097_18 or SGB_021__k141_44982_8

4. Glutathione:protein-disulfide oxidoreductase, EC 1.8.4.2
   Oxidized glutathione + Protein dithiol <-> 2 GSH + Protein disulfide  (cytosol)
   Genes: SGB_021__k141_29097_18 or SGB_021__k141_44982_8
   KEGG R03915; MetaNetX MNXR100445

5. glutaredoxin reductase, EC 1.8.4.2
   2 GSH + glutaredoxin (oxidized) <-> Oxidized glutathione + glutaredoxin (reduced)  (cytosol)
   Genes: SGB_021__k141_29097_18 or SGB_021__k141_44982_8

Genes: SGB_021__k141_15625_9, SGB_021__k141_56780_9, SGB_021__k141_51095_11, SGB_021__k141_29097_18, SGB_021__k141_44982_8